SRR9206455.asm1 (Gibbons-Lab/2021_microbiome_course_data): Amino acids and related molecules
Organism: an organism or community that the file does not name
13 reactions and 12 genes.
The model file names no subsystems; reactions are grouped by the subsystem or pathway that their identifiers have in BiGG, VMH, KEGG or MetaCyc, so a group may be only a fragment of its pathway.

1. Dihydroxy acid dehydratase  2 3 dihydroxy 3 methylpentanoate (DHAD3)
   (R)-2,3-Dihydroxy-3-methylpentanoate -> R 2 Oxo 3 methylpentanoate + H2O  (cytosol)
   Genes: k141_42_30

2. Isoleucine dehydrogenase (ILEDHr), EC 1.4.1.20, 1.4.1.9
   H2O + L-Isoleucine + Nicotinamide adenine dinucleotide <-> R 2 Oxo 3 methylpentanoate + H+ + Nicotinamide adenine dinucleotide - reduced + Ammonium  (cytosol)

3. Imidazole glycerol 3 phosphate synthase (IG3PS_1), EC 2.4.2.-, 4.1.3.-
   L-Glutamine + 5-[(5-phospho-1-deoxyribulos-1-ylamino)methylideneamino]-1-(5-phosphoribosyl)imidazole-4-carboxamide -> 5-Amino-1-(5-Phospho-D-ribosyl)imidazole-4-carboxamide + D-erythro-1-(Imidazol-4-yl)glycerol 3-phosphate + L-Glutamate + H+  (cytosol)
   Genes: k141_36_34 or (k141_36_32 and k141_36_34)

4. Imidazoleglycerol phosphate dehydratase (IGPDH_1), EC 4.2.1.19
   D-erythro-1-(Imidazol-4-yl)glycerol 3-phosphate -> H2O + 3-(Imidazol-4-yl)-2-oxopropyl phosphate  (cytosol)
   Genes: k141_36_31

5. Histidinol phosphate transaminase (HSTPTr), EC 2.6.1.9
   L-Glutamate + 3-(Imidazol-4-yl)-2-oxopropyl phosphate <-> 2-Oxoglutarate + L-Histidinol phosphate  (cytosol)
   Genes: k141_36_30

6. Ornithine transaminase (ORNTA_1), EC 2.6.1.13
   2-Oxoglutarate + L Ornithine -> L-Glutamate 5-semialdehyde + L-Glutamate  (cytosol)
   Genes: k141_39_134

7. Imidazolonepropionase (IZPN_1), EC 3.5.2.7
   4-Imidazolone-5-propanoate + H2O -> N-Formimidoyl-L-glutamate  (cytosol)
   Genes: k141_47_16

8. Ornithine carbamoyltransferase (OCBT_1), EC 2.1.3.3
   Carbamoyl phosphate + L Ornithine <-> L-Citrulline + H+ + Phosphate  (cytosol)
   Genes: k141_20_37

9. Phosphoribosyl AMP cyclohydrolase (PRAMPC_1), EC 3.5.4.19
   H2O + 1-(5-Phosphoribosyl)-AMP -> 1-(5-Phosphoribosyl)-5-[(5-phosphoribosylamino)methylideneamino]imidazole-4-carboxamide  (cytosol)
   Genes: k141_36_35

10. Tryptophanase  L cysteine (TRPAS1), EC 4.4.1.1, 4.4.1.28, 4.4.1.8
   L-Cysteine + H2O -> Hydrogen sulfide + Ammonium + Pyruvate  (cytosol)
   Genes: k141_58_100

11. 2 keto 4 methylthiobutyrate transamination (UNK5)
   2-keto-4-methylthiobutyrate + L-Aspartate -> L-Methionine + Oxaloacetate  (cytosol)
   Genes: k141_47_40

12. L methionine S oxide reductase  H2O2 (METSR_S2)
   Hydrogen peroxide + L-Methionine -> H2O + L Methionine S oxide  (cytosol)
   Genes: k141_47_17

13. L methionine S oxide reductase  trdrd (METSR_S1), EC 1.8.4.13, 1.8.4.14
   L Methionine S oxide + Reduced thioredoxin -> H2O + L-Methionine + Oxidized thioredoxin  (cytosol)
   Genes: k141_47_17

Genes: k141_42_30, k141_36_30, k141_36_34, k141_36_32, k141_36_31, k141_47_16, k141_47_17, k141_20_37, k141_39_134, k141_36_35, k141_58_100, k141_47_40